One subsystem of AGORA 1.03 Providencia rustigianii DSM 4541, a genome-scale metabolic model of Providencia rustigianii DSM 4541: 9 reactions and 14 genes.

reaction | equation | compartment | EC | gene rule | PMID
glutamate racemase | D-Glutamate ⇌ L-glutamate(1-) | cytosol | 5.1.1.3 | 500637.6.peg.460 or 500637.6.peg.7133 | -
Glutamine Synthetase | ATP + L-glutamate(1-) + Ammonium → ADP + L-glutamine + H+ + phosphate | cytosol | 6.3.1.2 | 500637.6.peg.1318 or 500637.6.peg.5039 | -
glutaminase | L-glutamine + H2O → L-glutamate(1-) + Ammonium | cytosol | 1.4.1.13, 1.4.7.1, 3.5.1.2 | 500637.6.peg.261 or 500637.6.peg.6531 | -
Glutamate Decarboxylase | L-glutamate(1-) + H+ → 4-Aminobutanoate + CO2 | cytosol | 4.1.1.15 | 500637.6.peg.476 and 500637.6.peg.7149 | -
glutamate dehydrogenase (NADP) | L-glutamate(1-) + H2O + NADP+ ⇌ 2-Oxoglutarate + H+ + NADPH + Ammonium | cytosol | 1.4.1.13, 1.4.1.3, 1.4.1.4 | 500637.6.peg.1140 or 500637.6.peg.5220 | -
L-Glutamate:NADP+ oxidoreductase (transaminating) | 2 L-glutamate(1-) + NADP+ ⇌ 2-Oxoglutarate + L-glutamine + H+ + NADPH | cytosol | - | 500637.6.peg.5432 or 500637.6.peg.923 | -
glutamate synthase (NADPH) | 2-Oxoglutarate + L-glutamine + H+ + NADPH → 2 L-glutamate(1-) + NADP+ | cytosol | 1.4.1.13 | 500637.6.peg.5432 or 500637.6.peg.923 | -
1-pyrroline-5-carboxylate dehydrogenase | 1-Pyrroline-5-carboxylate + 2 H2O + NAD+ → L-glutamate(1-) + H+ + NADH | cytosol | 1.2.1.88, 1.5.1.12 | 500637.6.peg.3513 or 500637.6.peg.4247 | -
1-pyrroline-5-carboxylate dehydrogenase | L-Glutamate 5-semialdehyde + H2O + NAD+ → L-glutamate(1-) + 2 H+ + NADH | cytosol | 1.2.1.88, 1.5.1.12 | 500637.6.peg.3513 or 500637.6.peg.4247 | -

Genes: 500637.6.peg.1318, 500637.6.peg.5039, 500637.6.peg.476, 500637.6.peg.7149, 500637.6.peg.1140, 500637.6.peg.5220, 500637.6.peg.261, 500637.6.peg.6531, 500637.6.peg.5432, 500637.6.peg.923, 500637.6.peg.460, 500637.6.peg.7133, 500637.6.peg.3513, 500637.6.peg.4247

Subsystem: Glutamate metabolism